Pentose phosphate pathway in Blautia obeum
Subsystem of Ruminococcus_obeum (ChildrenGutMicrobialGEMs), a genome-scale metabolic model of Blautia obeum. It holds 11 reactions.

1. 2-Deoxy-D-ribose 1-phosphate 1,5-phosphomutase, EC 5.4.2.7
   deoxyribose-1-phosphate ⇌ deoxyribose-5-phosphate  (cyrosol)

2. Deoxyribokinase, EC 2.7.1.15
   ADP + deoxyribose-5-phosphate ⇌ ATP + Thyminose  (cyrosol)

3. ATP:D-ribose 5-phosphotransferase, EC 2.7.1.15
   ATP + D-Ribose ⇌ ADP + ribose-5-phosphate  (cyrosol)

4. Sedoheptulose-7-phosphate:D-glyceraldehyde-3-phosphate, EC 2.2.1.1
   Glyceraldehyde3-phosphate + Sedoheptulose7-phosphate ⇌ D-Xylulose5-phosphate + ribose-5-phosphate  (cyrosol)

5. ATP:D-ribose-5-phosphate pyrophosphotransferase, EC 2.7.6.1
   ATP + ribose-5-phosphate ⇌ AMP + PRPP  (cyrosol)

6. D-Ribose-5-phosphate ketol-isomerase, EC 5.3.1.6
   ribose-5-phosphate ⇌ D-Ribulose5-phosphate  (cyrosol)

7. D-Ribulose-5-phosphate 3-epimerase, EC 5.1.3.1
   D-Ribulose5-phosphate ⇌ D-Xylulose5-phosphate  (cyrosol)

8. D-Ribose 1,5-phosphomutase, EC 5.4.2.2
   Ribose 1-phosphate ⇌ ribose-5-phosphate  (cyrosol)

9. 2-dehydro-3-deoxy-D-gluconate-6-phosphate, EC 4.1.2.-
   2-Keto-3-deoxy-6-phosphogluconate ⇌ Glyceraldehyde3-phosphate + Pyruvate  (cyrosol)

10. Sedoheptulose-7-phosphate:D-glyceraldehyde-3-phosphate, EC 2.2.1.2
   Glyceraldehyde3-phosphate + Sedoheptulose7-phosphate ⇌ D-fructose-6-phosphate + D-Erythrose4-phosphate  (cyrosol)

11. 6-Phospho-D-glucono-1,5-lactone lactonohydrolase, EC 3.1.1.31
   H2O + 6-phospho-D-glucono-1-5-lactone → H+ + 6-Phospho-D-gluconate  (cyrosol)